Fatty acid degradation in Corynebacterium diphtheriae (strain INCA 402)
Subsystem of Path2Models BMID000000141834, a genome-scale metabolic model of Corynebacterium diphtheriae (strain INCA 402). It holds 10 reactions and 13 genes.
The model assigns no subsystems; reactions are grouped by the KEGG pathway of their KEGG reaction, so a group may be only a fragment of its pathway. Arrows are two-way because the pipeline did not curate directions.

1. (S)-3-Hydroxybutanoyl-CoA hydro-lyase (MNXR1863_i), EC 4.2.1.-, 4.2.1.116, 4.2.1.17, 4.2.1.55
   H2O + crotonoyl-CoA(4-) <=> (S)-3-hydroxybutanoyl-CoA(4-)  (intracellular)
   Genes: CDB402_0699

2. (S)-Hydroxyhexanoyl-CoA hydro-lyase (MNXR1866_i), EC 4.2.1.-, 4.2.1.17, 4.2.1.74
   H2O + trans-hex-2-enoyl-CoA <=> (S)-3-hydroxyhexanoyl-CoA  (intracellular)
   Genes: CDB402_0699

3. (S)-Hydroxyoctanoyl-CoA hydro-lyase (MNXR1867_i), EC 4.2.1.17, 4.2.1.74
   H2O + trans-oct-2-enoyl-CoA <=> (S)-3-hydroxyoctanoyl-CoA  (intracellular)
   Genes: CDB402_0699

4. (S)-Hydroxydecanoyl-CoA hydro-lyase (MNXR1868_i), EC 4.2.1.17, 4.2.1.74
   H2O + trans-dec-2-enoyl-CoA <=> (S)-3-hydroxydecanoyl-CoA  (intracellular)
   Genes: CDB402_0699 or MetaCyc_GI1X_717_MONOMER or MetaCyc_GI1X_789_MONOMER

5. (S)-3-Hydroxydodecanoyl-CoA hydro-lyase (MNXR1869_i), EC 4.2.1.17, 4.2.1.74
   H2O + trans-dodec-2-enoyl-CoA(4-) <=> (S)-3-hydroxylauroyl-CoA  (intracellular)
   Genes: CDB402_0699

6. (S)-3-Hydroxytetradecanoyl-CoA hydro-lyase (MNXR1870_i), EC 4.2.1.17, 4.2.1.74
   H2O + trans-tetradec-2-enoyl-CoA <=> (S)-3-hydroxytetradecanoyl-CoA  (intracellular)
   Genes: CDB402_0699

7. (S)-3-Hydroxyhexadecanoyl-CoA hydro-lyase (MNXR1871_i), EC 4.2.1.17, 4.2.1.74
   H2O + (E)-hexadec-2-enoyl-CoA <=> (S)-3-hydroxypalmitoyl-CoA  (intracellular)
   Genes: CDB402_0699

8. Palmitate:CoA ligase (AMP-forming) (MNXR2003_i), EC 6.2.1.12, 6.2.1.3
   diphosphate(3-) + AMP + palmitoyl-CoA <=> palmitate + CoA + ATP  (intracellular)
   Genes: CDB402_0300 or CDB402_0301 or CDB402_1615 or MetaCyc_GI1X_936_MONOMER or MetaCyc_GI1X_1648_MONOMER or MetaCyc_GI1X_2102_MONOMER

9. primary_alcohol:NAD+ oxidoreductase (MNXR5765_i), EC 1.1.1.1, 1.1.1.71
   H(+) + NADH(2-) + aldehyde <=> NAD(+) + a primary alcohol  (intracellular)
   Genes: CDB402_1966 or MetaCyc_GI1X_2048_MONOMER or MetaCyc_GI1X_2013_MONOMER

10. Aldehyde:NAD+ oxidoreductase (MNXR5569_i), EC 1.2.1.3, 1.2.1.5
   H2O + aldehyde + NAD(+) <=> 2 H(+) + NADH(2-) + fatty acid anion  (intracellular)
   Genes: MetaCyc_GI1X_2014_MONOMER

Genes: CDB402_0699, MetaCyc_GI1X_717_MONOMER, MetaCyc_GI1X_789_MONOMER, CDB402_1966, MetaCyc_GI1X_2048_MONOMER, MetaCyc_GI1X_2013_MONOMER, CDB402_0300, CDB402_0301, CDB402_1615, MetaCyc_GI1X_936_MONOMER, MetaCyc_GI1X_1648_MONOMER, MetaCyc_GI1X_2102_MONOMER, MetaCyc_GI1X_2014_MONOMER